# Biosynthesis of secondary metabolites - Iamia majanohamensis (part 1 of 2)
KEGG pathway ima01110
Organism: Iamia majanohamensis (Prokaryotes > Bacteria > Actinomycetota > Iamia)
The steps and any description are KEGG's general ones. This genome's genes are matched to them by orthology.
Class: Pathway map

Valine/isoleucine biosynthesis, pyruvate => valine / 2-oxobutanoate => isoleucine (module M00019, complete in this genome)
Step 1: Pyruvate <=> (S)-2-Acetolactate. (S)-2-Acetolactate + CO2 <=> 2 Pyruvate (R00226, EC 2.2.1.6). Catalysed by acetolactate synthase I/II/III large subunit: PO878_21585; acetolactate synthase I/III small subunit: ilvN (PO878_17885).
Step 2: (S)-2-Acetolactate <=> 3-Hydroxy-3-methyl-2-oxobutanoic acid (R05071, EC 1.1.1.86). Catalysed by ketol-acid reductoisomerase: ilvC (PO878_17880).
Step 3: 3-Hydroxy-3-methyl-2-oxobutanoic acid <=> (R)-2,3-Dihydroxy-3-methylbutanoate. (R)-2,3-Dihydroxy-3-methylbutanoate + NADP+ <=> 3-Hydroxy-3-methyl-2-oxobutanoic acid + NADPH + H+ (R04440, EC 1.1.1.86). Catalysed by ketol-acid reductoisomerase: ilvC.
* Alternative to steps 2-3: (S)-2-Acetolactate => (R)-2,3-Dihydroxy-3-methylbutanoate. (R)-2,3-Dihydroxy-3-methylbutanoate + NADP+ <=> (S)-2-Acetolactate + NADPH + H+ (R04439, EC 1.1.1.86). Catalysed by ketol-acid reductoisomerase: ilvC.
Step 4: (R)-2,3-Dihydroxy-3-methylbutanoate <=> 3-Methyl-2-oxobutanoic acid. (R)-2,3-Dihydroxy-3-methylbutanoate <=> 3-Methyl-2-oxobutanoic acid + H2O (R04441, EC 4.2.1.9). Catalysed by dihydroxy-acid dehydratase: ilvD (PO878_05520).
Step 5: 3-Methyl-2-oxobutanoic acid <=> L-Valine. L-Valine + 2-Oxoglutarate <=> 3-Methyl-2-oxobutanoic acid + L-Glutamate (R01214, EC 2.6.1.42). Catalysed by branched-chain amino acid aminotransferase: PO878_07640, PO878_17730.
Step 6: New starting compound: 2-Oxobutanoate <=> (S)-2-Aceto-2-hydroxybutanoate. Pyruvate + 2-Oxobutanoate <=> (S)-2-Aceto-2-hydroxybutanoate + CO2 (R08648, EC 2.2.1.6). Catalysed by acetolactate synthase I/II/III large subunit: PO878_21585; acetolactate synthase I/III small subunit: ilvN.
Step 7: (S)-2-Aceto-2-hydroxybutanoate <=> (R)-3-Hydroxy-3-methyl-2-oxopentanoate (R05069, EC 1.1.1.86). Catalysed by ketol-acid reductoisomerase: ilvC.
Step 8: (R)-3-Hydroxy-3-methyl-2-oxopentanoate <=> (R)-2,3-Dihydroxy-3-methylpentanoate. (R)-2,3-Dihydroxy-3-methylpentanoate + NADP+ <=> (R)-3-Hydroxy-3-methyl-2-oxopentanoate + NADPH + H+ (R05068, EC 1.1.1.86). Catalysed by ketol-acid reductoisomerase: ilvC.
Step 9: (R)-2,3-Dihydroxy-3-methylpentanoate <=> (S)-3-Methyl-2-oxopentanoic acid. (R)-2,3-Dihydroxy-3-methylpentanoate <=> (S)-3-Methyl-2-oxopentanoic acid + H2O (R05070, EC 4.2.1.9). Catalysed by dihydroxy-acid dehydratase: ilvD.
Step 10: (S)-3-Methyl-2-oxopentanoic acid <=> L-Isoleucine. L-Isoleucine + 2-Oxoglutarate <=> (S)-3-Methyl-2-oxopentanoic acid + L-Glutamate (R02199, EC 2.6.1.42). Catalysed by branched-chain amino acid aminotransferase: PO878_07640, PO878_17730.

Histidine biosynthesis, PRPP => histidine (module M00026, complete in this genome)
Step 1: 5-Phospho-alpha-D-ribose 1-diphosphate <=> 1-(5-Phospho-D-ribosyl)-ATP. 1-(5-Phospho-D-ribosyl)-ATP + Diphosphate <=> ATP + 5-Phospho-alpha-D-ribose 1-diphosphate (R01071, EC 2.4.2.17). Catalysed by ATP phosphoribosyltransferase: hisG (PO878_11545), hisG (PO878_18625).
Step 2: 1-(5-Phospho-D-ribosyl)-ATP <=> Phosphoribosyl-AMP. 1-(5-Phospho-D-ribosyl)-ATP + H2O <=> Phosphoribosyl-AMP + Diphosphate (R04035, EC 3.6.1.31). Catalysed by phosphoribosyl-ATP pyrophosphohydrolase: PO878_18630; phosphoribosyl-AMP cyclohydrolase / phosphoribosyl-ATP pyrophosphohydrolase: hisI (PO878_09890).
Step 3: Phosphoribosyl-AMP <=> 5-(5-Phospho-D-ribosylaminoformimino)-1-(5-phosphoribosyl)-imidazole-4-carboxamide. Phosphoribosyl-AMP + H2O <=> 5-(5-Phospho-D-ribosylaminoformimino)-1-(5-phosphoribosyl)-imidazole-4-carboxamide (R04037, EC 3.5.4.19). Catalysed by phosphoribosyl-AMP cyclohydrolase / phosphoribosyl-ATP pyrophosphohydrolase: hisI.
Step 4: 5-(5-Phospho-D-ribosylaminoformimino)-1-(5-phosphoribosyl)-imidazole-4-carboxamide <=> N-(5'-Phospho-D-1'-ribulosylformimino)-5-amino-1-(5''-phospho-D-ribosyl)-4-imidazolecarboxamide (R04640, EC 5.3.1.16). Catalysed by phosphoribosylformimino-5-aminoimidazole carboxamide ribotide isomerase: hisA (PO878_09855).
Step 5: N-(5'-Phospho-D-1'-ribulosylformimino)-5-amino-1-(5''-phospho-D-ribosyl)-4-imidazolecarboxamide <=> D-erythro-1-(Imidazol-4-yl)glycerol 3-phosphate. N-(5'-Phospho-D-1'-ribulosylformimino)-5-amino-1-(5''-phospho-D-ribosyl)-4-imidazolecarboxamide + L-Glutamine <=> D-erythro-1-(Imidazol-4-yl)glycerol 3-phosphate + 1-(5'-Phosphoribosyl)-5-amino-4-imidazolecarboxamide + L-Glutamate (R04558, EC 4.3.2.10). Catalysed by imidazole glycerol-phosphate synthase subunit HisF: hisF (PO878_09880); imidazole glycerol-phosphate synthase subunit HisH: hisH (PO878_09850).
Step 6: D-erythro-1-(Imidazol-4-yl)glycerol 3-phosphate <=> 3-(Imidazol-4-yl)-2-oxopropyl phosphate. D-erythro-1-(Imidazol-4-yl)glycerol 3-phosphate <=> 3-(Imidazol-4-yl)-2-oxopropyl phosphate + H2O (R03457, EC 4.2.1.19). Catalysed by imidazoleglycerol-phosphate dehydratase: hisB (PO878_09845).
Step 7: 3-(Imidazol-4-yl)-2-oxopropyl phosphate <=> L-Histidinol phosphate. L-Histidinol phosphate + 2-Oxoglutarate <=> 3-(Imidazol-4-yl)-2-oxopropyl phosphate + L-Glutamate (R03243, EC 2.6.1.9). Catalysed by histidinol-phosphate aminotransferase: hisC (PO878_09840).
Step 8: L-Histidinol phosphate <=> L-Histidinol. L-Histidinol phosphate + H2O <=> L-Histidinol + Orthophosphate (R03013, EC 3.1.3.15). Catalysed by histidinol-phosphatase: PO878_00075.
Step 9: L-Histidinol <=> L-Histidinal. L-Histidinol + NAD+ <=> L-Histidinal + NADH + H+ (R03012, EC 1.1.1.23). Catalysed by histidinol dehydrogenase: hisD (PO878_09835).
Step 10: L-Histidinal <=> L-Histidine. L-Histidinal + H2O + NAD+ <=> L-Histidine + NADH + H+ (R01163, EC 1.1.1.23). Catalysed by histidinol dehydrogenase: hisD.

Pantothenate biosynthesis, valine/L-aspartate => pantothenate (module M00119, complete in this genome)
Step 1: L-Valine <=> 3-Methyl-2-oxobutanoic acid. Reaction R01214 (PO878_07640, PO878_17730), as in step 5 of module M00019.
Step 2: 3-Methyl-2-oxobutanoic acid <=> 2-Dehydropantoate. 5,10-Methylenetetrahydrofolate + 3-Methyl-2-oxobutanoic acid + H2O <=> Tetrahydrofolate + 2-Dehydropantoate (R01226, EC 2.1.2.11). Catalysed by 3-methyl-2-oxobutanoate hydroxymethyltransferase: panB (PO878_21555).
Step 3: 2-Dehydropantoate <=> (R)-Pantoate. (R)-Pantoate + NADP+ <=> 2-Dehydropantoate + NADPH + H+ (R02472, EC 1.1.1.169). Catalysed by 2-dehydropantoate 2-reductase: PO878_16260.
Step 4: New starting compound: L-Aspartate <=> beta-Alanine. L-Aspartate <=> beta-Alanine + CO2 (R00489, EC 4.1.1.11, 4.1.1.15). Catalysed by aspartate 1-decarboxylase: PO878_18325; glutamate decarboxylase: PO878_20105.
Step 5: (R)-Pantoate + beta-Alanine <=> Pantothenate. ATP + (R)-Pantoate + beta-Alanine <=> AMP + Diphosphate + Pantothenate (R02473, EC 6.3.2.1). Catalysed by pantoate--beta-alanine ligase: panC (PO878_18330).

Leucine biosynthesis, 2-oxoisovalerate => 2-oxoisocaproate (module M00432, complete in this genome)
Step 1: 3-Methyl-2-oxobutanoic acid + Acetyl-CoA <=> alpha-Isopropylmalate. alpha-Isopropylmalate + CoA <=> Acetyl-CoA + 3-Methyl-2-oxobutanoic acid + H2O (R01213, EC 2.3.3.13). Catalysed by 2-isopropylmalate synthase: leuA (PO878_02585), cimA (PO878_17725).
Step 2: alpha-Isopropylmalate <=> (2R,3S)-3-Isopropylmalate. alpha-Isopropylmalate <=> 2-Isopropylmaleate + H2O (R03968, EC 4.2.1.33). Catalysed by 3-isopropylmalate/(R)-2-methylmalate dehydratase large subunit: leuC (PO878_14670), leuC (PO878_17780); 3-isopropylmalate/(R)-2-methylmalate dehydratase small subunit: leuD (PO878_14665), leuD (PO878_17785). Then: (2R,3S)-3-Isopropylmalate <=> 2-Isopropylmaleate + H2O (R04001, EC 4.2.1.33). Catalysed by 3-isopropylmalate/(R)-2-methylmalate dehydratase large subunit: leuC; 3-isopropylmalate/(R)-2-methylmalate dehydratase small subunit: leuD.
Step 3: (2R,3S)-3-Isopropylmalate => 4-Methyl-2-oxopentanoate. (2R,3S)-3-Isopropylmalate + NAD+ <=> (2S)-2-Isopropyl-3-oxosuccinate + NADH + H+ (R04426, EC 1.1.1.85). Catalysed by 3-isopropylmalate dehydrogenase: PO878_17735. Then: 4-Methyl-2-oxopentanoate + CO2 <=> (2S)-2-Isopropyl-3-oxosuccinate (R01652). Non-enzymatic.

Heme biosynthesis, plants and bacteria, glutamate => heme (module M00121, partly present)
Step 1: L-Glutamate <=> L-Glutamyl-tRNA(Glu). tRNA(Glu) + L-Glutamate + ATP <=> L-Glutamyl-tRNA(Glu) + Diphosphate + AMP (R05578, EC 6.1.1.17). Catalysed by glutamyl-tRNA synthetase: gltX (PO878_17705), gluQRS (PO878_21500).
Step 2: L-Glutamyl-tRNA(Glu) <=> (S)-4-Amino-5-oxopentanoate. L-Glutamyl-tRNA(Glu) + NADPH + H+ <=> (S)-4-Amino-5-oxopentanoate + tRNA(Glu) + NADP+ (R04109, EC 1.2.1.70). Catalysed by glutamyl-tRNA reductase: hemA (PO878_19870).
Step 3: (S)-4-Amino-5-oxopentanoate <=> 5-Aminolevulinate. 5-Aminolevulinate <=> (S)-4-Amino-5-oxopentanoate (R02272, EC 5.4.3.8). Catalysed by glutamate-1-semialdehyde 2,1-aminomutase: PO878_19835.
Step 4: 5-Aminolevulinate <=> Porphobilinogen. 2 5-Aminolevulinate <=> Porphobilinogen + 2 H2O (R00036, EC 4.2.1.24). Catalysed by porphobilinogen synthase: hemB (PO878_19840).
Step 5: Porphobilinogen <=> Hydroxymethylbilane. 4 Porphobilinogen + H2O <=> Hydroxymethylbilane + 4 Ammonia (R00084, EC 2.5.1.61). Catalysed by hydroxymethylbilane synthase: hemC (PO878_19865).
Step 6: Hydroxymethylbilane <=> Uroporphyrinogen III. Hydroxymethylbilane <=> Uroporphyrinogen III + H2O (R03165, EC 4.2.1.75). Catalysed by uroporphyrinogen III methyltransferase / synthase: cobA (PO878_19860).
Step 7: Uroporphyrinogen III <=> Coproporphyrinogen III. Uroporphyrinogen III <=> Coproporphyrinogen III + 4 CO2 (R03197, EC 4.1.1.37). Catalysed by uroporphyrinogen decarboxylase: hemE (PO878_04205).
Step 8: Coproporphyrinogen III <=> Protoporphyrinogen IX. Reaction R03220 or R06895. No gene is listed for this step.
Step 9: Protoporphyrinogen IX <=> Protoporphyrin. Protoporphyrinogen IX + 3 Oxygen <=> Protoporphyrin + 3 Hydrogen peroxide (R03222, EC 1.3.3.4). Catalysed by protoporphyrinogen/coproporphyrinogen III oxidase: hemG (PO878_04195).
Step 10: Protoporphyrin <=> Heme. Protoporphyrin + Fe2+ <=> Heme + 2 H+ (R00310, EC 4.98.1.1). Catalysed by protoporphyrin/coproporphyrin ferrochelatase: hemH (PO878_04200).

Riboflavin biosynthesis, plants and bacteria, GTP => riboflavin/FMN/FAD (module M00125, partly present)
Step 1: GTP <=> 2,5-Diamino-6-(5-phospho-D-ribosylamino)pyrimidin-4(3H)-one. GTP + 4 H2O <=> Formate + 2,5-Diamino-6-(5-phospho-D-ribosylamino)pyrimidin-4(3H)-one + 2 Orthophosphate (R00425, EC 3.5.4.25). Catalysed by 3,4-dihydroxy 2-butanone 4-phosphate synthase / GTP cyclohydrolase II: PO878_11575.
Step 2: 2,5-Diamino-6-(5-phospho-D-ribosylamino)pyrimidin-4(3H)-one <=> 5-Amino-6-(5'-phosphoribosylamino)uracil. 2,5-Diamino-6-(5-phospho-D-ribosylamino)pyrimidin-4(3H)-one + H2O <=> 5-Amino-6-(5'-phosphoribosylamino)uracil + Ammonia (R03459, EC 3.5.4.26). Catalysed by diaminohydroxyphosphoribosylaminopyrimidine deaminase / 5-amino-6-(5-phosphoribosylamino)uracil reductase: ribD (PO878_11585).
Step 3: 5-Amino-6-(5'-phosphoribosylamino)uracil <=> 5-Amino-6-(5'-phospho-D-ribitylamino)uracil. 5-Amino-6-(5'-phospho-D-ribitylamino)uracil + NADP+ <=> 5-Amino-6-(5'-phosphoribosylamino)uracil + NADPH + H+ (R03458, EC 1.1.1.193). Catalysed by diaminohydroxyphosphoribosylaminopyrimidine deaminase / 5-amino-6-(5-phosphoribosylamino)uracil reductase: ribD.
Step 4: 5-Amino-6-(5'-phospho-D-ribitylamino)uracil <=> 5-Amino-6-(1-D-ribitylamino)uracil. Reaction R07280. No gene is listed for this step.
Step 5: New starting compound: D-Ribulose 5-phosphate <=> L-3,4-Dihydroxybutan-2-one 4-phosphate. D-Ribulose 5-phosphate <=> L-3,4-Dihydroxybutan-2-one 4-phosphate + Formate (R07281, EC 4.1.99.12). Catalysed by 3,4-dihydroxy 2-butanone 4-phosphate synthase / GTP cyclohydrolase II: PO878_11575.
Step 6: 5-Amino-6-(1-D-ribitylamino)uracil + L-3,4-Dihydroxybutan-2-one 4-phosphate <=> 6,7-Dimethyl-8-(D-ribityl)lumazine. 5-Amino-6-(1-D-ribitylamino)uracil + L-3,4-Dihydroxybutan-2-one 4-phosphate <=> 6,7-Dimethyl-8-(D-ribityl)lumazine + 2 H2O + Orthophosphate (R04457, EC 2.5.1.78). Catalysed by 6,7-dimethyl-8-ribityllumazine synthase: ribH (PO878_11570).
Step 7: 6,7-Dimethyl-8-(D-ribityl)lumazine <=> Riboflavin. 2 6,7-Dimethyl-8-(D-ribityl)lumazine <=> Riboflavin + 5-Amino-6-(1-D-ribitylamino)uracil (R00066, EC 2.5.1.9). Catalysed by riboflavin synthase: PO878_11580.
Step 8: Riboflavin <=> FMN. ATP + Riboflavin <=> ADP + FMN (R00549, EC 2.7.1.26). Catalysed by riboflavin kinase / FMN adenylyltransferase: PO878_12940.
Step 9: FMN <=> FAD. ATP + FMN <=> Diphosphate + FAD (R00161, EC 2.7.7.2). Catalysed by riboflavin kinase / FMN adenylyltransferase: PO878_12940.

C5 isoprenoid biosynthesis, non-mevalonate pathway (module M00096, partly present)
Step 1: D-Glyceraldehyde 3-phosphate + Pyruvate <=> 1-Deoxy-D-xylulose 5-phosphate. Pyruvate + D-Glyceraldehyde 3-phosphate <=> 1-Deoxy-D-xylulose 5-phosphate + CO2 (R05636, EC 2.2.1.7). Catalysed by 1-deoxy-D-xylulose-5-phosphate synthase: dxs (PO878_15790).
Step 2: 1-Deoxy-D-xylulose 5-phosphate <=> 2-C-Methyl-D-erythritol 4-phosphate. 2-C-Methyl-D-erythritol 4-phosphate + NADP+ <=> 1-Deoxy-D-xylulose 5-phosphate + NADPH + H+ (R05688, EC 1.1.1.267). Catalysed by 1-deoxy-D-xylulose-5-phosphate reductoisomerase: dxr (PO878_13045).
Step 3: 2-C-Methyl-D-erythritol 4-phosphate <=> 4-(Cytidine 5'-diphospho)-2-C-methyl-D-erythritol. 2-C-Methyl-D-erythritol 4-phosphate + CTP <=> 4-(Cytidine 5'-diphospho)-2-C-methyl-D-erythritol + Diphosphate (R05633, EC 2.7.7.60). Catalysed by 2-C-methyl-D-erythritol 4-phosphate cytidylyltransferase: PO878_03430.
Step 4: 4-(Cytidine 5'-diphospho)-2-C-methyl-D-erythritol <=> 2-Phospho-4-(cytidine 5'-diphospho)-2-C-methyl-D-erythritol. Reaction R05634. No gene is listed for this step.
Step 5: 2-Phospho-4-(cytidine 5'-diphospho)-2-C-methyl-D-erythritol <=> 2-C-Methyl-D-erythritol 2,4-cyclodiphosphate. 2-Phospho-4-(cytidine 5'-diphospho)-2-C-methyl-D-erythritol <=> 2-C-Methyl-D-erythritol 2,4-cyclodiphosphate + CMP (R05637, EC 4.6.1.12). Catalysed by 2-C-methyl-D-erythritol 2,4-cyclodiphosphate synthase: ispF (PO878_03435).
Step 6: 2-C-Methyl-D-erythritol 2,4-cyclodiphosphate <=> 1-Hydroxy-2-methyl-2-butenyl 4-diphosphate. 2-C-Methyl-D-erythritol 2,4-cyclodiphosphate + 2 Reduced ferredoxin <=> 1-Hydroxy-2-methyl-2-butenyl 4-diphosphate + H2O + 2 Oxidized ferredoxin (R08689, EC 1.17.7.1). Catalysed by (E)-4-hydroxy-3-methylbut-2-enyl-diphosphate synthase: ispG (PO878_13035). Alternatively: 1-Hydroxy-2-methyl-2-butenyl 4-diphosphate + H2O + Oxidized flavodoxin <=> 2-C-Methyl-D-erythritol 2,4-cyclodiphosphate + Reduced flavodoxin (R10859, EC 1.17.7.3). Catalysed by (E)-4-hydroxy-3-methylbut-2-enyl-diphosphate synthase: ispG.
Step 7: 1-Hydroxy-2-methyl-2-butenyl 4-diphosphate <=> Isopentenyl diphosphate. 1-Hydroxy-2-methyl-2-butenyl 4-diphosphate + 2 Reduced ferredoxin + 2 H+ <=> Isopentenyl diphosphate + 2 Oxidized ferredoxin + H2O (R05884, EC 1.17.7.4). Catalysed by 4-hydroxy-3-methylbut-2-en-1-yl diphosphate reductase: ispH (PO878_10485).
Step 8: Isopentenyl diphosphate <=> Dimethylallyl diphosphate. Reaction R01123. No gene is listed for this step.

Lysine biosynthesis, DAP aminotransferase pathway, aspartate => lysine (module M00527, partly present)
Step 1: L-Aspartate <=> 4-Phospho-L-aspartate. ATP + L-Aspartate <=> ADP + 4-Phospho-L-aspartate (R00480, EC 2.7.2.4). Catalysed by aspartate kinase: PO878_01545.
Step 2: 4-Phospho-L-aspartate <=> L-Aspartate 4-semialdehyde. L-Aspartate 4-semialdehyde + Orthophosphate + NADP+ <=> 4-Phospho-L-aspartate + NADPH + H+ (R02291, EC 1.2.1.11). Catalysed by aspartate-semialdehyde dehydrogenase: PO878_01555.
Step 3: L-Aspartate 4-semialdehyde <=> (2S,4S)-4-Hydroxy-2,3,4,5-tetrahydrodipicolinate. L-Aspartate 4-semialdehyde + Pyruvate <=> (2S,4S)-4-Hydroxy-2,3,4,5-tetrahydrodipicolinate + H2O (R10147, EC 4.3.3.7). Catalysed by 4-hydroxy-tetrahydrodipicolinate synthase: dapA (PO878_12870).
Step 4: (2S,4S)-4-Hydroxy-2,3,4,5-tetrahydrodipicolinate <=> 2,3,4,5-Tetrahydrodipicolinate. 2,3,4,5-Tetrahydrodipicolinate + NAD+ + H2O <=> (2S,4S)-4-Hydroxy-2,3,4,5-tetrahydrodipicolinate + NADH + H+ (R04198, EC 1.17.1.8). Catalysed by 4-hydroxy-tetrahydrodipicolinate reductase: dapB (PO878_12900). Alternatively: 2,3,4,5-Tetrahydrodipicolinate + NADP+ + H2O <=> (2S,4S)-4-Hydroxy-2,3,4,5-tetrahydrodipicolinate + NADPH + H+ (R04199, EC 1.17.1.8). Catalysed by 4-hydroxy-tetrahydrodipicolinate reductase: dapB.
Step 5: 2,3,4,5-Tetrahydrodipicolinate <=> LL-2,6-Diaminoheptanedioate. Reaction R07613. No gene is listed for this step.
Step 6: LL-2,6-Diaminoheptanedioate <=> meso-2,6-Diaminoheptanedioate. Reaction R02735. No gene is listed for this step.
Step 7: meso-2,6-Diaminoheptanedioate <=> L-Lysine. meso-2,6-Diaminoheptanedioate <=> L-Lysine + CO2 (R00451, EC 4.1.1.20). Catalysed by diaminopimelate decarboxylase: lysA (PO878_03270).

Shikimate pathway, phosphoenolpyruvate + erythrose-4P => chorismate (module M00022, partly present)
Step 1: Phosphoenolpyruvate + D-Erythrose 4-phosphate <=> 2-Dehydro-3-deoxy-D-arabino-heptonate 7-phosphate. Phosphoenolpyruvate + D-Erythrose 4-phosphate + H2O <=> 2-Dehydro-3-deoxy-D-arabino-heptonate 7-phosphate + Orthophosphate (R01826, EC 2.5.1.54). Catalysed by 3-deoxy-7-phosphoheptulonate synthase: PO878_09235.
Step 2: 2-Dehydro-3-deoxy-D-arabino-heptonate 7-phosphate <=> 3-Dehydroquinate. Reaction R03083. No gene is listed for this step.
Step 3: 3-Dehydroquinate <=> 3-Dehydroshikimate. 3-Dehydroquinate <=> 3-Dehydroshikimate + H2O (R03084, EC 4.2.1.10). Catalysed by 3-dehydroquinate dehydratase II: PO878_11735.
Step 4: 3-Dehydroshikimate <=> Shikimate. Shikimate + NADP+ <=> 3-Dehydroshikimate + NADPH + H+ (R02413, EC 1.1.1.25). Catalysed by shikimate dehydrogenase: aroE (PO878_09720).
Step 5: Shikimate <=> Shikimate 3-phosphate. ATP + Shikimate <=> ADP + Shikimate 3-phosphate (R02412, EC 2.7.1.71). Catalysed by shikimate kinase: PO878_11745.
Step 6: Shikimate 3-phosphate <=> 5-O-(1-Carboxyvinyl)-3-phosphoshikimate. Phosphoenolpyruvate + Shikimate 3-phosphate <=> Orthophosphate + 5-O-(1-Carboxyvinyl)-3-phosphoshikimate (R03460, EC 2.5.1.19). Catalysed by 3-phosphoshikimate 1-carboxyvinyltransferase: aroA (PO878_10460).
Step 7: 5-O-(1-Carboxyvinyl)-3-phosphoshikimate <=> Chorismate. 5-O-(1-Carboxyvinyl)-3-phosphoshikimate <=> Chorismate + Orthophosphate (R01714, EC 4.2.3.5). Catalysed by chorismate synthase: aroC (PO878_11750).

Tryptophan biosynthesis, chorismate => tryptophan (module M00023, partly present)
Step 1: Chorismate <=> Anthranilate. Chorismate + Ammonia <=> Anthranilate + Pyruvate + H2O (R00985, EC 4.1.3.27). Catalysed by anthranilate synthase component I: PO878_09895. Alternatively: Chorismate + L-Glutamine <=> Anthranilate + Pyruvate + L-Glutamate (R00986, EC 4.1.3.27). Catalysed by anthranilate synthase component I: PO878_09895.
Step 2: Anthranilate <=> N-(5-Phospho-D-ribosyl)anthranilate. N-(5-Phospho-D-ribosyl)anthranilate + Diphosphate <=> Anthranilate + 5-Phospho-alpha-D-ribose 1-diphosphate (R01073, EC 2.4.2.18). Catalysed by anthranilate phosphoribosyltransferase: trpD (PO878_14175).
Step 3: N-(5-Phospho-D-ribosyl)anthranilate <=> 1-(2-Carboxyphenylamino)-1-deoxy-D-ribulose 5-phosphate (R03509, EC 5.3.1.24). Catalysed by phosphoribosylanthranilate isomerase: PO878_09920.
Step 4: 1-(2-Carboxyphenylamino)-1-deoxy-D-ribulose 5-phosphate <=> Indoleglycerol phosphate. 1-(2-Carboxyphenylamino)-1-deoxy-D-ribulose 5-phosphate <=> Indoleglycerol phosphate + CO2 + H2O (R03508, EC 4.1.1.48). Catalysed by indole-3-glycerol phosphate synthase: PO878_09915.
Step 5: Indoleglycerol phosphate <=> L-Tryptophan. L-Serine + Indoleglycerol phosphate <=> L-Tryptophan + D-Glyceraldehyde 3-phosphate + H2O (R02722, EC 4.2.1.20). Catalysed by tryptophan synthase alpha chain: trpA (PO878_09930); tryptophan synthase beta chain: trpB (PO878_09925).

Threonine biosynthesis, aspartate => homoserine => threonine (module M00018, partly present)
Step 1: L-Aspartate <=> 4-Phospho-L-aspartate. Reaction R00480 (PO878_01545), as in step 1 of module M00527.
Step 2: 4-Phospho-L-aspartate <=> L-Aspartate 4-semialdehyde. Reaction R02291 (PO878_01555), as in step 2 of module M00527.
Step 3: L-Aspartate 4-semialdehyde <=> L-Homoserine. L-Homoserine + NAD+ <=> L-Aspartate 4-semialdehyde + NADH + H+ (R01773, EC 1.1.1.3). Catalysed by homoserine dehydrogenase: PO878_03285. Alternatively: L-Homoserine + NADP+ <=> L-Aspartate 4-semialdehyde + NADPH + H+ (R01775, EC 1.1.1.3). Catalysed by homoserine dehydrogenase: PO878_03285.
Step 4: L-Homoserine <=> O-Phospho-L-homoserine. Reaction R01771. No gene is listed for this step.
Step 5: O-Phospho-L-homoserine <=> L-Threonine. O-Phospho-L-homoserine + H2O <=> L-Threonine + Orthophosphate (R01466, EC 4.2.3.1). Catalysed by threonine synthase: thrC (PO878_03290).

Ornithine-ammonia cycle (module M00978, partly present)
Step 1: Ammonia <=> L-Glutamine. ATP + L-Glutamate + Ammonia <=> ADP + Orthophosphate + L-Glutamine (R00253, EC 6.3.1.2). Catalysed by glutamine synthetase: PO878_10555, glnA (PO878_18835), PO878_18840, PO878_18845, PO878_21395.
Step 2: L-Glutamine <=> Carbamoyl phosphate. 2 ATP + L-Glutamine + HCO3- + H2O <=> 2 ADP + Orthophosphate + L-Glutamate + Carbamoyl phosphate (R00575, EC 6.3.5.5). Catalysed by carbamoyl-phosphate synthase large subunit: carB (PO878_11670); carbamoyl-phosphate synthase small subunit: carA (PO878_11675).
Step 3: Carbamoyl phosphate <=> L-Citrulline. Carbamoyl phosphate + L-Ornithine <=> Orthophosphate + L-Citrulline (R01398, EC 2.1.3.3). Catalysed by ornithine carbamoyltransferase: argF (PO878_11435).
Step 4: L-Citrulline <=> N-(L-Arginino)succinate. ATP + L-Citrulline + L-Aspartate <=> AMP + Diphosphate + N-(L-Arginino)succinate (R01954, EC 6.3.4.5). Catalysed by argininosuccinate synthase: PO878_11425.
Step 5: N-(L-Arginino)succinate <=> L-Arginine. N-(L-Arginino)succinate <=> Fumarate + L-Arginine (R01086, EC 4.3.2.1). Catalysed by argininosuccinate lyase: argH (PO878_11420).
Step 6: L-Arginine <=> CO2 + Ammonia. Reaction R13308. No gene is listed for this step.

Glyoxylate cycle (module M00012, partly present)
Step 1: Acetyl-CoA + Oxaloacetate <=> Citrate. Citrate + CoA <=> Acetyl-CoA + H2O + Oxaloacetate (R00351, EC 2.3.3.1). Catalysed by citrate synthase: PO878_07890, PO878_21090, PO878_21095.
Step 2: Citrate <=> cis-Aconitate. Citrate <=> cis-Aconitate + H2O (R01325, EC 4.2.1.3). Catalysed by aconitate hydratase: PO878_07675.
Step 3: cis-Aconitate <=> Isocitrate. Isocitrate <=> cis-Aconitate + H2O (R01900, EC 4.2.1.3). Catalysed by aconitate hydratase: PO878_07675.
Step 4: Isocitrate <=> Glyoxylate. Reaction R00479. No gene is listed for this step.
Step 5: Acetyl-CoA + Glyoxylate => (S)-Malate. Reaction R00472 or R00473 then R10612. No gene is listed for this step.
Step 6: (S)-Malate <=> Oxaloacetate. (S)-Malate + NAD+ <=> Oxaloacetate + NADH + H+ (R00342, EC 1.1.1.37). Catalysed by malate dehydrogenase: PO878_01885.

Trehalose biosynthesis, D-glucose-1P => trehalose (module M00565, partly present)
Step 1: D-Glucose 1-phosphate <=> ADP-glucose. Reaction R00948. No gene is listed for this step.
Step 2: ADP-glucose <=> Amylose. Reaction R02421. No gene is listed for this step.
Step 3: Amylose <=> Starch (R02110, EC 2.4.1.18). Catalysed by 1,4-alpha-glucan branching enzyme: glgB (PO878_05595).
Step 4: Starch <=> Maltodextrin. Starch + n H2O <=> (n+1) Maltodextrin (R11261, EC 3.2.1.68). Catalysed by isoamylase: glgX (PO878_05605).
Step 5: Maltodextrin <=> 1-alpha-D-[(1->4)-alpha-D-Glucosyl](n-1)-alpha-D-glucopyranoside (R01824, EC 5.4.99.15). Catalysed by (1->4)-alpha-D-glucan 1-alpha-D-glucosylmutase: treY (PO878_05610).
Step 6: 1-alpha-D-[(1->4)-alpha-D-Glucosyl](n-1)-alpha-D-glucopyranoside <=> alpha,alpha-Trehalose. 1-alpha-D-[(1->4)-alpha-D-Glucosyl](n-1)-alpha-D-glucopyranoside + H2O <=> alpha,alpha-Trehalose + Maltodextrin (R11256, EC 3.2.1.141). Catalysed by maltooligosyltrehalose trehalohydrolase: treZ (PO878_05600).

dTDP-L-Rha biosynthesis, Glc-1P => dTDP-L-Rha (module M00793, partly present)
Step 1: D-Glucose 1-phosphate <=> dTDP-glucose. dTTP + D-Glucose 1-phosphate <=> Diphosphate + dTDP-glucose (R02328, EC 2.7.7.24). Catalysed by glucose-1-phosphate thymidylyltransferase: PO878_15135.
Step 2: dTDP-glucose <=> dTDP-4-oxo-6-deoxy-D-glucose. dTDP-glucose <=> dTDP-4-oxo-6-deoxy-D-glucose + H2O (R06513, EC 4.2.1.46). Catalysed by dTDP-glucose 4,6-dehydratase: PO878_07670, rfbB (PO878_15125).
Step 3: dTDP-4-oxo-6-deoxy-D-glucose <=> dTDP-4-dehydro-beta-L-rhamnose. Reaction R06514. No gene is listed for this step.
Step 4: dTDP-4-dehydro-beta-L-rhamnose <=> dTDP-L-rhamnose. dTDP-L-rhamnose + NADP+ <=> dTDP-4-dehydro-beta-L-rhamnose + NADPH + H+ (R02777, EC 1.1.1.133). Catalysed by dTDP-4-dehydrorhamnose reductase: PO878_07760, rfbD (PO878_15120).

Further reactions
* Obtusifoliol <=> 4alpha-Methyl-5alpha-ergosta-8,14,24(28)-trien-3beta-ol. Obtusifoliol + 3 [Reduced NADPH---hemoprotein reductase] + 3 Oxygen <=> 4alpha-Methyl-5alpha-ergosta-8,14,24(28)-trien-3beta-ol + Formate + 3 [Oxidized NADPH---hemoprotein reductase] + 4 H2O (R05731, EC 1.14.14.154). Catalysed by sterol 14alpha-demethylase: PO878_16000.
* Lanosterol <=> 4,4-Dimethyl-5alpha-cholesta-8,14,24-trien-3beta-ol. Lanosterol + 3 [Reduced NADPH---hemoprotein reductase] + 3 Oxygen <=> 4,4-Dimethyl-5alpha-cholesta-8,14,24-trien-3beta-ol + Formate + 3 [Oxidized NADPH---hemoprotein reductase] + 4 H2O (R05640, EC 1.14.14.154). Catalysed by sterol 14alpha-demethylase: PO878_16000.
* 3-Oxo-OPC8-CoA <=> OPC6-CoA. OPC6-CoA + Acetyl-CoA <=> CoA + 3-Oxo-OPC8-CoA (R07891, EC 2.3.1.16). Catalysed by acetyl-CoA acyltransferase: PO878_06390, PO878_16950, PO878_00185, PO878_16695.
* 3-Oxo-OPC6-CoA <=> OPC4-CoA. OPC4-CoA + Acetyl-CoA <=> CoA + 3-Oxo-OPC6-CoA (R07895, EC 2.3.1.16). Catalysed by acetyl-CoA acyltransferase: PO878_06390, PO878_16950, PO878_00185, PO878_16695.
* 3-Oxo-OPC4-CoA <=> (+)-7-Isojasmonic acid CoA. (+)-7-Isojasmonic acid CoA + Acetyl-CoA <=> CoA + 3-Oxo-OPC4-CoA (R07899, EC 2.3.1.16). Catalysed by acetyl-CoA acyltransferase: PO878_06390, PO878_16950, PO878_00185, PO878_16695.
* Acetyl-CoA <=> Acetoacetyl-CoA. 2 Acetyl-CoA <=> CoA + Acetoacetyl-CoA (R00238, EC 2.3.1.16, 2.3.1.9). Catalysed by acetyl-CoA C-acetyltransferase: PO878_01315, PO878_06390, PO878_08130, PO878_16310, PO878_16410, PO878_16675, PO878_16865, PO878_16950, PO878_18230; acetyl-CoA acyltransferase: PO878_06390, PO878_16950, PO878_00185, PO878_16695.
* 2-Succinylbenzoyl-CoA <=> 1,4-Dihydroxy-2-naphthoyl-CoA. 2-Succinylbenzoyl-CoA <=> 1,4-Dihydroxy-2-naphthoyl-CoA + H2O (R07263, EC 4.1.3.36). Catalysed by naphthoate synthase: menB (PO878_09730).
* 1,4-Dihydroxy-2-naphthoyl-CoA <=> 1,4-Dihydroxy-2-naphthoate. 1,4-Dihydroxy-2-naphthoyl-CoA + H2O <=> 1,4-Dihydroxy-2-naphthoate + CoA (R07262, EC 3.1.2.28). Catalysed by 1,4-dihydroxy-2-naphthoyl-CoA hydrolase: PO878_20595.
* 2-Phosphoglycolate <=> Glycolate. 2-Phosphoglycolate + H2O <=> Glycolate + Orthophosphate (R01334, EC 3.1.3.18). Catalysed by phosphoglycolate phosphatase: PO878_06440.
* Glycolate + Oxygen <=> Glyoxylate + Hydrogen peroxide (R00475, EC 1.1.3.15). Catalysed by glycolate dehydrogenase FAD-linked subunit: PO878_21590.
* Hydrogen peroxide <=> Oxygen. 2 Hydrogen peroxide <=> Oxygen + 2 H2O (R00009, EC 1.11.1.6). Catalysed by catalase: PO878_20500.
* Glycine <=> L-Serine. 5,10-Methylenetetrahydrofolate + Glycine + H2O <=> Tetrahydrofolate + L-Serine (R00945, EC 2.1.2.1). Catalysed by glycine hydroxymethyltransferase: PO878_18245.
* Hydroxypyruvate <=> D-Glycerate. D-Glycerate + NAD+ <=> Hydroxypyruvate + NADH + H+ (R01388, EC 1.1.1.26). Catalysed by glyoxylate reductase: PO878_05000.
* Glycine <=> Ammonia. Glycine + Tetrahydrofolate + NAD+ <=> 5,10-Methylenetetrahydrofolate + Ammonia + CO2 + NADH + H+ (R01221, EC 1.4.1.27). Catalysed by glycine cleavage system P protein (glycine dehydrogenase): gcvP (PO878_11030); dihydrolipoyl dehydrogenase: lpdA (PO878_07365); glycine cleavage system T protein (aminomethyltransferase): gcvT (PO878_11035); glycine cleavage system H protein: gcvH (PO878_11065).
* 1,4-Dihydroxy-2-naphthoate + all-trans-Polyprenyl diphosphate <=> Demethylmenaquinol. all-trans-Polyprenyl diphosphate + 1,4-Dihydroxy-2-naphthoate <=> Demethylmenaquinol + Diphosphate + CO2 (R10757, EC 2.5.1.74). Catalysed by 1,4-dihydroxy-2-naphthoate polyprenyltransferase: PO878_09735.
* Demethylmenaquinol <=> Menaquinol. Demethylmenaquinol + S-Adenosyl-L-methionine <=> Menaquinol + S-Adenosyl-L-homocysteine (R09736, EC 2.1.1.163). Catalysed by demethylmenaquinone methyltransferase / 2-methoxy-6-polyprenyl-1,4-benzoquinol methylase: PO878_09760.
* 2-Methoxy-6-all-trans-polyprenyl-1,4-benzoquinol <=> 5-Methoxy-2-methyl-3-(all-trans-polyprenyl)benzene-1,4-diol. S-Adenosyl-L-methionine + 2-Methoxy-6-all-trans-polyprenyl-1,4-benzoquinol <=> S-Adenosyl-L-homocysteine + 5-Methoxy-2-methyl-3-(all-trans-polyprenyl)benzene-1,4-diol (R09737, EC 2.1.1.201). Catalysed by demethylmenaquinone methyltransferase / 2-methoxy-6-polyprenyl-1,4-benzoquinol methylase: PO878_09760.
* 3,4-Dihydroxy-L-phenylalanine <=> 4,5-seco-Dopa. 3,4-Dihydroxy-L-phenylalanine + Oxygen <=> 4,5-seco-Dopa (R08836, EC 1.13.11.-). Catalysed by 4,5-DOPA dioxygenase extradiol: ygiD (PO878_06840).
* D-Fructose 6-phosphate <=> D-Mannose 6-phosphate. D-Mannose 6-phosphate <=> D-Fructose 6-phosphate (R00772, EC 5.3.1.8). Catalysed by mannose-6-phosphate isomerase: manA (PO878_10285); glucose/mannose-6-phosphate isomerase: PO878_07235.
* D-Mannose 6-phosphate <=> D-Mannose 1-phosphate (R01818, EC 5.4.2.8). Catalysed by phosphomannomutase: PO878_07225, PO878_14290; mannose-1-phosphate guanylyltransferase / phosphomannomutase: PO878_11070.
* D-Mannose 1-phosphate <=> GDP-mannose. GTP + D-Mannose 1-phosphate <=> Diphosphate + GDP-mannose (R00885, EC 2.7.7.13). Catalysed by mannose-1-phosphate guanylyltransferase: PO878_07715; mannose-1-phosphate guanylyltransferase / phosphomannomutase: PO878_11070.
* Uroporphyrinogen III <=> Precorrin 2. 2 S-Adenosyl-L-methionine + Uroporphyrinogen III <=> 2 S-Adenosyl-L-homocysteine + Precorrin 2 (R03194, EC 2.1.1.107). Catalysed by uroporphyrinogen III methyltransferase / synthase: cobA.
* Anthraniloyl-CoA <=> 2-Methylquinolin-4-ol. Anthraniloyl-CoA + 2 Malonyl-CoA <=> 2-Methylquinolin-4-ol + 3 CO2 + 3 CoA (R12049, EC 2.3.1.-). Catalysed by acyl carrier protein: PO878_06460, PO878_06635.
* Indoleglycerol phosphate <=> Indole. Indoleglycerol phosphate <=> Indole + D-Glyceraldehyde 3-phosphate (R02340, EC 4.2.1.20). Catalysed by tryptophan synthase alpha chain: trpA; tryptophan synthase beta chain: trpB.
* L-Methionine <=> S-Adenosyl-L-methionine. Orthophosphate + Diphosphate + S-Adenosyl-L-methionine <=> ATP + L-Methionine + H2O (R00177, EC 2.5.1.6). Catalysed by S-adenosylmethionine synthetase: metK (PO878_11635).
* L-Tryptophan <=> Tryptamine. L-Tryptophan <=> Tryptamine + CO2 (R00685, EC 4.1.1.105, 4.1.1.28). Catalysed by aromatic-L-amino-acid/L-tryptophan decarboxylase: PO878_01650.
* Chorismate <=> Prephenate (R01715, EC 5.4.99.5). Catalysed by chorismate mutase: aroH (PO878_10455).
* Phenylpyruvate <=> L-Phenylalanine. L-Phenylalanine + 2-Oxoglutarate <=> Phenylpyruvate + L-Glutamate (R00694, EC 2.6.1.1, 2.6.1.9). Catalysed by aspartate aminotransferase: PO878_17825; histidinol-phosphate aminotransferase: hisC.
* L-Histidine => Hercynine. L-Histidine + 3 S-Adenosyl-L-methionine + H+ <=> Hercynine + 3 S-Adenosyl-L-homocysteine (R01169, EC 2.1.1.44). Catalysed by L-histidine Nalpha-methyltransferase: egtD (PO878_03465).
* trans,trans-Farnesyl diphosphate <=> di-trans,poly-cis-Undecaprenyl diphosphate. trans,trans-Farnesyl diphosphate + 8 Isopentenyl diphosphate <=> di-trans,poly-cis-Undecaprenyl diphosphate + 8 Diphosphate (R06447, EC 2.5.1.31). Catalysed by undecaprenyl diphosphate synthase: uppS (PO878_07475).
* Lanosterol <=> 4,4-Dimethyl-5alpha-cholesta-8,14,24-trien-3beta-ol. Lanosterol + 6 Reduced ferredoxin + 6 H+ + 3 Oxygen <=> 4,4-Dimethyl-5alpha-cholesta-8,14,24-trien-3beta-ol + Formate + 6 Oxidized ferredoxin + 4 H2O (R12323, EC 1.14.15.36). Catalysed by sterol 14alpha-demethylase: PO878_16000.
* Ultra-long-chain mono-unsaturated trans-2-enoyl-[acyl-carrier protein] <=> Ultra-long-chain mono-unsaturated acyl-[acyl-carrier protein]. Ultra-long-chain mono-unsaturated acyl-[acyl-carrier protein] + NAD+ <=> Ultra-long-chain mono-unsaturated trans-2-enoyl-[acyl-carrier protein] + NADH + H+ (R13269, EC 1.3.1.118). Catalysed by meromycolic acid enoyl-[acyl-carrier protein] reductase: fabI (PO878_06445).
* Ultra-long-chain di-unsaturated trans-2-enoyl-[acyl-carrier protein] <=> Ultra-long-chain di-unsaturated acyl-[acyl-carrier protein]. Ultra-long-chain di-unsaturated acyl-[acyl-carrier protein] + NAD+ <=> Ultra-long-chain di-unsaturated trans-2-enoyl-[acyl-carrier protein] + NADH + H+ (R13273, EC 1.3.1.118). Catalysed by meromycolic acid enoyl-[acyl-carrier protein] reductase: fabI.
* Acetyl-CoA <=> Malonyl-CoA. ATP + Acetyl-CoA + HCO3- <=> ADP + Orthophosphate + Malonyl-CoA (R00742, EC 6.4.1.2). Catalysed by acetyl-CoA/propionyl-CoA/long-chain acyl-CoA carboxylase, biotin carboxylase, biotin carboxyl carrier protein: PO878_07625.
* Acetaldehyde <=> Acetate. Acetaldehyde + NAD+ + H2O <=> Acetate + NADH + H+ (R00710, EC 1.2.1.3). Catalysed by aldehyde dehydrogenase (NAD+): PO878_01870, PO878_10675, PO878_15985, PO878_16605.
* Acetate <=> Acetyl-CoA. ATP + Acetate + CoA <=> AMP + Diphosphate + Acetyl-CoA (R00235, EC 6.2.1.1). Catalysed by acetyl-CoA synthetase: acs (PO878_19620).
* Propanoyl-CoA + Acetyl-CoA <=> 2-Methylacetoacetyl-CoA. Propanoyl-CoA + Acetyl-CoA <=> CoA + 2-Methylacetoacetyl-CoA (R00927, EC 2.3.1.16). Catalysed by acetyl-CoA acyltransferase: PO878_06390, PO878_16950, PO878_00185, PO878_16695.
* cis-beta-D-Glucosyl-2-hydroxycinnamate <=> cis-2-Hydroxycinnamate. cis-beta-D-Glucosyl-2-hydroxycinnamate + H2O <=> cis-2-Hydroxycinnamate + D-Glucose (R04998, EC 3.2.1.21). Catalysed by beta-glucosidase: PO878_04970, PO878_20240.
* Malonyl-CoA <=> Dodecanoyl-[acyl-carrier protein]. Malonyl-CoA + Acetyl-CoA <=> Dodecanoyl-[acyl-carrier protein] (R11671). Catalysed by 3-oxoacyl-[acyl-carrier protein] reductase: PO878_01210, PO878_01215, PO878_06415, fabG (PO878_06465).
